Pathway: Microbial metabolism in diverse environments - Polynucleobacter paneuropaeus
KEGG pathway poh01120
Organism: Polynucleobacter paneuropaeus (Prokaryotes > Bacteria > Betaproteobacteria > Polynucleobacter)
Genes are placed on KEGG's reference pathway by orthology. The organism may not use every step.
Class: Pathway map

Pentose phosphate pathway, non-oxidative phase, fructose-6P => ribose-5P (module M00007, complete in this genome):
(1) D-Fructose 6-phosphate + D-Glyceraldehyde 3-phosphate <=> D-Erythrose 4-phosphate + D-Xylulose 5-phosphate (R01067, EC 2.2.1.1). Catalysed by transketolase: tkt (DPM16_01220).
(2) D-Erythrose 4-phosphate + D-Fructose 6-phosphate <=> Sedoheptulose 7-phosphate + D-Glyceraldehyde 3-phosphate. Sedoheptulose 7-phosphate + D-Glyceraldehyde 3-phosphate <=> D-Erythrose 4-phosphate + D-Fructose 6-phosphate (R08575, EC 2.2.1.2). Catalysed by transaldolase: tal (DPM16_03590).
(3) Sedoheptulose 7-phosphate + D-Glyceraldehyde 3-phosphate <=> D-Ribose 5-phosphate + D-Xylulose 5-phosphate (R01641, EC 2.2.1.1). Catalysed by transketolase: tkt.
(4) D-Xylulose 5-phosphate <=> D-Ribulose 5-phosphate. D-Ribulose 5-phosphate <=> D-Xylulose 5-phosphate (R01529, EC 5.1.3.1). Catalysed by ribulose-phosphate 3-epimerase: DPM16_00815.
(5) D-Ribulose 5-phosphate <=> D-Ribose 5-phosphate. D-Ribose 5-phosphate <=> D-Ribulose 5-phosphate (R01056, EC 5.3.1.6). Catalysed by ribose 5-phosphate isomerase A: DPM16_03595.

Reductive pentose phosphate cycle (Calvin cycle) (module M00165, partly present):
(1) CO2 + D-Ribulose 1,5-bisphosphate <=> 3-Phospho-D-glycerate. Reaction R00024. No gene is listed for this step.
(2) 3-Phospho-D-glycerate <=> 3-Phospho-D-glyceroyl phosphate. ATP + 3-Phospho-D-glycerate <=> ADP + 3-Phospho-D-glyceroyl phosphate (R01512, EC 2.7.2.3). Catalysed by phosphoglycerate kinase: pgk (DPM16_06955).
(3) 3-Phospho-D-glyceroyl phosphate <=> D-Glyceraldehyde 3-phosphate. D-Glyceraldehyde 3-phosphate + Orthophosphate + NAD+ <=> 3-Phospho-D-glyceroyl phosphate + NADH + H+ (R01061, EC 1.2.1.12). Catalysed by glyceraldehyde 3-phosphate dehydrogenase (phosphorylating): gap (DPM16_01225).
(4) D-Glyceraldehyde 3-phosphate <=> Glycerone phosphate (R01015, EC 5.3.1.1). Catalysed by triosephosphate isomerase (TIM): DPM16_05100.
(5) D-Glyceraldehyde 3-phosphate + Glycerone phosphate <=> D-Fructose 1,6-bisphosphate. D-Fructose 1,6-bisphosphate <=> Glycerone phosphate + D-Glyceraldehyde 3-phosphate (R01068, EC 4.1.2.13). Catalysed by fructose-bisphosphate aldolase, class II: DPM16_06945.
(6) D-Fructose 1,6-bisphosphate <=> D-Fructose 6-phosphate. D-Fructose 1,6-bisphosphate + H2O <=> D-Fructose 6-phosphate + Orthophosphate (R00762, EC 3.1.3.11). Catalysed by fructose-1,6-bisphosphatase I: DPM16_02485.
(7) D-Fructose 6-phosphate + D-Glyceraldehyde 3-phosphate <=> D-Erythrose 4-phosphate + D-Xylulose 5-phosphate. Reaction R01067 (tkt), as in step 1 of module M00007.
(8) D-Erythrose 4-phosphate + Glycerone phosphate <=> Sedoheptulose 1,7-bisphosphate. Sedoheptulose 1,7-bisphosphate <=> Glycerone phosphate + D-Erythrose 4-phosphate (R01829, EC 4.1.2.13). Catalysed by fructose-bisphosphate aldolase, class II: DPM16_06945.
(9) From the product of step 7: D-Erythrose 4-phosphate + D-Fructose 6-phosphate <=> Sedoheptulose 7-phosphate + D-Glyceraldehyde 3-phosphate. Reaction R08575 (tal), as in step 2 of module M00007.
(10) From the product of step 8: Sedoheptulose 1,7-bisphosphate <=> Sedoheptulose 7-phosphate. Reaction R01845. No gene is listed for this step.
(11) Sedoheptulose 7-phosphate + D-Glyceraldehyde 3-phosphate <=> D-Ribose 5-phosphate + D-Xylulose 5-phosphate. Reaction R01641 (tkt), as in step 3 of module M00007.
(12) D-Ribose 5-phosphate <=> D-Ribulose 5-phosphate. Reaction R01056 (DPM16_03595), as in step 5 of module M00007.
(13) From the product of step 11: D-Xylulose 5-phosphate <=> D-Ribulose 5-phosphate. Reaction R01529 (DPM16_00815), as in step 4 of module M00007.
(14) D-Ribulose 5-phosphate <=> D-Ribulose 1,5-bisphosphate. Reaction R01523. No gene is listed for this step.

Reductive citrate cycle (Arnon-Buchanan cycle) (module M00173, partly present):
(1) Acetyl-CoA <=> Pyruvate. Reaction R01196 or R10866. No gene is listed for this step.
(2) Pyruvate <=> Phosphoenolpyruvate. ATP + Pyruvate + H2O <=> AMP + Phosphoenolpyruvate + Orthophosphate (R00199, EC 2.7.9.2). Catalysed by pyruvate, water dikinase: DPM16_02990.
(3) Phosphoenolpyruvate <=> Oxaloacetate. Reaction R00345. No gene is listed for this step.
(4) Oxaloacetate <=> (S)-Malate. (S)-Malate + NAD+ <=> Oxaloacetate + NADH + H+ (R00342, EC 1.1.1.37). Catalysed by malate dehydrogenase: DPM16_03780.
(5) (S)-Malate <=> Fumarate. (S)-Malate <=> Fumarate + H2O (R01082, EC 4.2.1.2). Catalysed by fumarate hydratase, class I: DPM16_05410.
(6) Fumarate <=> Succinate. Quinone + Succinate <=> Hydroquinone + Fumarate (R02164, EC 1.3.5.1). Catalysed by succinate dehydrogenase flavoprotein subunit: DPM16_03800; succinate dehydrogenase iron-sulfur subunit: sdhB (DPM16_03805); succinate dehydrogenase cytochrome b subunit: sdhC (DPM16_03790); succinate dehydrogenase membrane anchor subunit: sdhD (DPM16_03795).
(7) Succinate <=> Succinyl-CoA. ATP + Succinate + CoA <=> ADP + Orthophosphate + Succinyl-CoA (R00405, EC 6.2.1.5). Catalysed by succinyl-CoA synthetase alpha subunit: DPM16_07000; succinyl-CoA synthetase beta subunit: DPM16_07005.
(8) Succinyl-CoA <=> 2-Oxoglutarate. Reaction R01197. No gene is listed for this step.
(9) 2-Oxoglutarate <=> Isocitrate. Isocitrate + NADP+ <=> 2-Oxoglutarate + CO2 + NADPH + H+ (R00267, EC 1.1.1.42). Catalysed by isocitrate dehydrogenase: DPM16_01880.
(10) Isocitrate <=> cis-Aconitate. Isocitrate <=> cis-Aconitate + H2O (R01900, EC 4.2.1.3). Catalysed by aconitate hydratase 2 / 2-methylisocitrate dehydratase: DPM16_04170.
(11) cis-Aconitate <=> Citrate. Citrate <=> cis-Aconitate + H2O (R01325, EC 4.2.1.3). Catalysed by aconitate hydratase 2 / 2-methylisocitrate dehydratase: DPM16_04170.
(12) Citrate <=> (3S)-Citryl-CoA. Reaction R01322. No gene is listed for this step.
(13) (3S)-Citryl-CoA <=> Oxaloacetate + Acetyl-CoA. Reaction R00354. No gene is listed for this step.

Pentose phosphate pathway (Pentose phosphate cycle) (module M00004, partly present):
(1) beta-D-Glucose 6-phosphate <=> D-Glucono-1,5-lactone 6-phosphate. Reaction R02736 or R10907. No gene is listed for this step.
(2) D-Glucono-1,5-lactone 6-phosphate <=> 6-Phospho-D-gluconate. Reaction R02035. No gene is listed for this step.
(3) 6-Phospho-D-gluconate <=> D-Ribulose 5-phosphate. Reaction R01528 or R10221. No gene is listed for this step.
(4) D-Ribulose 5-phosphate <=> D-Xylulose 5-phosphate. Reaction R01529 (DPM16_00815), as in step 4 of module M00007.
(5) From the product of step 3: D-Ribulose 5-phosphate <=> D-Ribose 5-phosphate. Reaction R01056 (DPM16_03595), as in step 5 of module M00007.
(6) D-Ribose 5-phosphate + D-Xylulose 5-phosphate <=> Sedoheptulose 7-phosphate + D-Glyceraldehyde 3-phosphate. Reaction R01641 (tkt), as in step 3 of module M00007.
(7) Sedoheptulose 7-phosphate + D-Glyceraldehyde 3-phosphate <=> D-Erythrose 4-phosphate + D-Fructose 6-phosphate. Reaction R08575 (tal), as in step 2 of module M00007.
(8) D-Erythrose 4-phosphate + D-Xylulose 5-phosphate <=> D-Fructose 6-phosphate + D-Glyceraldehyde 3-phosphate. Reaction R01067 (tkt), as in step 1 of module M00007.
(9) D-Fructose 6-phosphate <=> alpha-D-Glucose 6-phosphate. alpha-D-Glucose 6-phosphate <=> D-Fructose 6-phosphate (R13199, EC 5.3.1.9). Catalysed by glucose-6-phosphate isomerase: DPM16_05280.
(10) alpha-D-Glucose 6-phosphate <=> beta-D-Glucose 6-phosphate (R02739, EC 5.3.1.9). Catalysed by glucose-6-phosphate isomerase: DPM16_05280.

Formaldehyde assimilation, serine pathway (module M00346, partly present):
(1) Glycine <=> L-Serine. 5,10-Methylenetetrahydrofolate + Glycine + H2O <=> Tetrahydrofolate + L-Serine (R00945, EC 2.1.2.1). Catalysed by glycine hydroxymethyltransferase: glyA (DPM16_01485).
(2) L-Serine <=> Hydroxypyruvate. L-Serine + Glyoxylate <=> Hydroxypyruvate + Glycine (R00588, EC 2.6.1.45). Catalysed by alanine-glyoxylate transaminase / serine-glyoxylate transaminase / serine-pyruvate transaminase: DPM16_02180.
(3) Hydroxypyruvate <=> D-Glycerate. D-Glycerate + NAD+ <=> Hydroxypyruvate + NADH + H+ (R01388, EC 1.1.1.81). Catalysed by glyoxylate/hydroxypyruvate/2-ketogluconate reductase: DPM16_05945.
(4) D-Glycerate <=> 2-Phospho-D-glycerate. D-Glycerate + ATP <=> 2-Phospho-D-glycerate + ADP (R08572, EC 2.7.1.165). Catalysed by glycerate 2-kinase: DPM16_07240.
(5) 2-Phospho-D-glycerate <=> Phosphoenolpyruvate. 2-Phospho-D-glycerate <=> Phosphoenolpyruvate + H2O (R00658, EC 4.2.1.11). Catalysed by enolase 1/2/3: DPM16_04145.
(6) Phosphoenolpyruvate <=> Oxaloacetate. Reaction R00345. No gene is listed for this step.
(7) Oxaloacetate <=> (S)-Malate. Reaction R00342 (DPM16_03780), as in step 4 of module M00173.
(8) (S)-Malate <=> L-Malyl-CoA. Reaction R01256. No gene is listed for this step.
(9) L-Malyl-CoA <=> Glyoxylate. Reaction R00473. No gene is listed for this step.
(10) Glyoxylate <=> Glycine. Reaction R00588 (DPM16_02180), as in step 2 of module M00346.

Further reactions:
Acetyl-CoA <=> Malonyl-CoA. ATP + Acetyl-CoA + HCO3- <=> ADP + Orthophosphate + Malonyl-CoA (R00742, EC 6.4.1.2). Catalysed by acetyl-CoA carboxylase, biotin carboxylase subunit: accC (DPM16_01130); acetyl-CoA carboxylase carboxyl transferase subunit alpha: DPM16_04485; acetyl-CoA carboxylase carboxyl transferase subunit beta: DPM16_03870; acetyl-CoA carboxylase biotin carboxyl carrier protein: DPM16_01135.
3-Hydroxypropionyl-CoA <=> Propenoyl-CoA. 3-Hydroxypropionyl-CoA <=> Propenoyl-CoA + H2O (R03045, EC 4.2.1.17). Catalysed by enoyl-CoA hydratase: DPM16_00830.
Propenoyl-CoA <=> Propanoyl-CoA. Propanoyl-CoA + NADP+ <=> Propenoyl-CoA + NADPH + H+ (R00919, EC 1.3.1.-). Catalysed by acrylyl-CoA reductase (NADPH): DPM16_07720.
Propanoyl-CoA <=> (S)-Methylmalonyl-CoA. ATP + Propanoyl-CoA + HCO3- <=> ADP + Orthophosphate + (S)-Methylmalonyl-CoA (R01859, EC 6.4.1.3). Catalysed by propionyl-CoA carboxylase alpha subunit: accC (DPM16_04310); propionyl-CoA carboxylase beta subunit: DPM16_04315.
(R)-Methylmalonyl-CoA <=> Succinyl-CoA (R00833, EC 5.4.99.2). Catalysed by methylmalonyl-CoA mutase: DPM16_04325.
Crotonoyl-CoA <=> (S)-3-Hydroxybutanoyl-CoA. (S)-3-Hydroxybutanoyl-CoA <=> Crotonoyl-CoA + H2O (R03026, EC 4.2.1.17). Catalysed by enoyl-CoA hydratase: DPM16_00830.
Acetoacetyl-CoA <=> Acetyl-CoA. 2 Acetyl-CoA <=> CoA + Acetoacetyl-CoA (R00238, EC 2.3.1.9). Catalysed by acetyl-CoA C-acetyltransferase: DPM16_04240.
2-Hydroxymuconate <=> gamma-Oxalocrotonate (R03966, EC 5.3.2.6). Catalysed by 4-oxalocrotonate tautomerase: DPM16_02080.
2-Hydroxy-5-methyl-cis,cis-muconate <=> 2-Oxo-5-methyl-cis-muconate (R05389, EC 5.3.2.6). Catalysed by 4-oxalocrotonate tautomerase: DPM16_02080.
Acetoacetyl-CoA <=> (R)-3-Hydroxybutanoyl-CoA. (R)-3-Hydroxybutanoyl-CoA + NADP+ <=> Acetoacetyl-CoA + NADPH + H+ (R01977, EC 1.1.1.36). Catalysed by acetoacetyl-CoA reductase: DPM16_04255.
Oxaloacetate + Acetyl-CoA <=> Citrate. Citrate + CoA <=> Acetyl-CoA + H2O + Oxaloacetate (R00351, EC 2.3.3.1). Catalysed by citrate synthase: gltA (DPM16_03815).
Isocitrate <=> Oxalosuccinate. Isocitrate + NADP+ <=> Oxalosuccinate + NADPH + H+ (R01899, EC 1.1.1.42). Catalysed by isocitrate dehydrogenase: DPM16_01880.
Oxalosuccinate <=> 2-Oxoglutarate. Oxalosuccinate <=> 2-Oxoglutarate + CO2 (R00268, EC 1.1.1.42). Catalysed by isocitrate dehydrogenase: DPM16_01880.
2-Oxoglutarate <=> L-Glutamate. L-Glutamate + NADP+ + H2O <=> 2-Oxoglutarate + Ammonia + NADPH + H+ (R00248, EC 1.4.1.13). Catalysed by glutamate synthase (NADPH) large chain: DPM16_00510; glutamate synthase (NADPH) small chain: gltD (DPM16_00515).
5-Oxopentanoate <=> Glutarate. 5-Oxopentanoate + NAD+ + H2O <=> Glutarate + NADH + H+ (R02401, EC 1.2.1.20). Catalysed by succinate-semialdehyde dehydrogenase / glutarate-semialdehyde dehydrogenase: DPM16_01400.
Glutarate <=> Glutaryl-CoA. Glutarate + Succinyl-CoA <=> Glutaryl-CoA + Succinate (R13035, EC 2.8.3.-). Catalysed by glutaryl-CoA transferase: DPM16_04360.
5-Carboxy-2-pentenoyl-CoA <=> (3S)-3-Hydroxyadipyl-CoA. 5-Carboxy-2-pentenoyl-CoA + H2O <=> (3S)-3-Hydroxyadipyl-CoA (R06942, EC 4.2.1.17). Catalysed by enoyl-CoA hydratase: DPM16_00830.
(3S)-3-Hydroxyadipyl-CoA <=> 3-Oxoadipyl-CoA. (3S)-3-Hydroxyadipyl-CoA + NAD+ <=> 3-Oxoadipyl-CoA + NADH + H+ (R06941, EC 1.1.1.157). Catalysed by 3-hydroxybutyryl-CoA dehydrogenase: DPM16_03755.
Acetate <=> Acetyl-CoA. ATP + Acetate + CoA <=> AMP + Diphosphate + Acetyl-CoA (R00235, EC 6.2.1.1). Catalysed by acetyl-CoA synthetase: acs (DPM16_05405).
10-Formyltetrahydrofolate <=> 5,10-Methenyltetrahydrofolate. 5,10-Methenyltetrahydrofolate + H2O <=> 10-Formyltetrahydrofolate + H+ (R01655, EC 3.5.4.9). Catalysed by methylenetetrahydrofolate dehydrogenase (NADP+) / methenyltetrahydrofolate cyclohydrolase: DPM16_03665.
5,10-Methenyltetrahydrofolate <=> 5,10-Methylenetetrahydrofolate. 5,10-Methylenetetrahydrofolate + NADP+ <=> 5,10-Methenyltetrahydrofolate + NADPH (R01220, EC 1.5.1.5). Catalysed by methylenetetrahydrofolate dehydrogenase (NADP+) / methenyltetrahydrofolate cyclohydrolase: DPM16_03665.
5,10-Methylenetetrahydrofolate <=> 5-Methyltetrahydrofolate. 5-Methyltetrahydrofolate + NAD+ <=> 5,10-Methylenetetrahydrofolate + NADH + H+ (R07168, EC 1.5.1.54). Catalysed by methylenetetrahydrofolate reductase (NADH): metF (DPM16_07790).
(2R)-3-Sulfolactate <=> 3-Sulfopyruvate. (2R)-3-Sulfolactate + NAD+ <=> 3-Sulfopyruvate + NADH + H+ (R07136, EC 1.1.1.37). Catalysed by malate dehydrogenase: DPM16_03780.
L-Aspartate <=> 4-Phospho-L-aspartate. ATP + L-Aspartate <=> ADP + 4-Phospho-L-aspartate (R00480, EC 2.7.2.4). Catalysed by aspartate kinase: DPM16_04475.
4-Phospho-L-aspartate <=> L-Aspartate 4-semialdehyde. L-Aspartate 4-semialdehyde + Orthophosphate + NADP+ <=> 4-Phospho-L-aspartate + NADPH + H+ (R02291, EC 1.2.1.11). Catalysed by aspartate-semialdehyde dehydrogenase: asd (DPM16_03840).
3-Oxopropanoate <=> Acetyl-CoA. 3-Oxopropanoate + CoA + NAD+ <=> Acetyl-CoA + CO2 + NADH + H+ (R00705, EC 1.2.1.18, 1.2.1.27). Catalysed by malonate-semialdehyde dehydrogenase (acetylating) / methylmalonate-semialdehyde dehydrogenase: mmsA (DPM16_05005).
3-Oxopropanoate <=> Acetyl-CoA. 3-Oxopropanoate + CoA + NADP+ <=> Acetyl-CoA + CO2 + NADPH + H+ (R00706, EC 1.2.1.18). Catalysed by malonate-semialdehyde dehydrogenase (acetylating) / methylmalonate-semialdehyde dehydrogenase: mmsA.
(S)-Malate <=> Pyruvate + CO2. (S)-Malate + NADP+ <=> Pyruvate + CO2 + NADPH + H+ (R00216, EC 1.1.1.40). Catalysed by malate dehydrogenase (oxaloacetate-decarboxylating)(NADP+): DPM16_01205.
Sulfate <=> Adenylyl sulfate. ATP + Sulfate <=> Diphosphate + Adenylyl sulfate (R00529, EC 2.7.7.4). Catalysed by sulfate adenylyltransferase subunit 1: DPM16_02770; sulfate adenylyltransferase subunit 2: DPM16_02775.
3'-Phosphoadenylyl sulfate <=> Sulfite. Thioredoxin + 3'-Phosphoadenylyl sulfate <=> Thioredoxin disulfide + Sulfite + Adenosine 3',5'-bisphosphate (R02021, EC 1.8.4.8). Catalysed by phosphoadenosine phosphosulfate reductase: DPM16_02780.
Sulfite <=> Hydrogen sulfide. Hydrogen sulfide + 3 NADP+ + 3 H2O <=> Sulfite + 3 NADPH + 3 H+ (R00858, EC 1.8.1.2). Catalysed by sulfite reductase (NADPH) hemoprotein beta-component: DPM16_01755.
Thiosulfate <=> Sulfate. Thiosulfate + 5 H2O + 8 Ferricytochrome c <=> 2 Sulfate + 8 Ferrocytochrome c + 10 H+ (R10151). Catalysed by L-cysteine S-thiosulfotransferase: soxA (DPM16_03920), soxA (DPM16_05465); L-cysteine S-thiosulfotransferase: soxX (DPM16_03925), soxX (DPM16_05480); S-sulfosulfanyl-L-cysteine sulfohydrolase: soxB (DPM16_03930); sulfur-oxidizing protein SoxY: soxY (DPM16_03910), DPM16_05475; sulfur-oxidizing protein SoxZ: soxZ (DPM16_03915), DPM16_05470.
Hydrogen sulfide <=> Sulfur. Hydrogen sulfide + 2 Ferricytochrome c <=> Sulfur + 2 Ferrocytochrome c + 2 H+ (R09499, EC 1.8.2.3). Catalysed by sulfide dehydrogenase [flavocytochrome c] flavoprotein chain: DPM16_05640; cytochrome subunit of sulfide dehydrogenase: DPM16_05635.
(Z)-But-2-ene-1,2,3-tricarboxylate <=> (2S,3R)-3-Hydroxybutane-1,2,3-tricarboxylate. (2S,3R)-3-Hydroxybutane-1,2,3-tricarboxylate <=> (Z)-But-2-ene-1,2,3-tricarboxylate + H2O (R04425, EC 4.2.1.99). Catalysed by aconitate hydratase 2 / 2-methylisocitrate dehydratase: DPM16_04170.
Glycolate <=> Glyoxylate. Glycolate + NADP+ <=> Glyoxylate + NADPH + H+ (R00465, EC 1.1.1.79). Catalysed by glyoxylate/hydroxypyruvate/2-ketogluconate reductase: DPM16_05945.
Glycolate <=> Glyoxylate. Glycolate + Oxygen <=> Glyoxylate + Hydrogen peroxide (R00475, EC 1.1.3.15). Catalysed by glycolate dehydrogenase FAD-linked subunit: DPM16_06790; glycolate dehydrogenase FAD-binding subunit: DPM16_06795; glycolate dehydrogenase iron-sulfur subunit: DPM16_06800.
Glycolate <=> Glyoxylate. Glycolate + Acceptor <=> Glyoxylate + Reduced acceptor (R00476, EC 1.1.99.14). Catalysed by glycolate dehydrogenase FAD-linked subunit: DPM16_06790; glycolate dehydrogenase FAD-binding subunit: DPM16_06795; glycolate dehydrogenase iron-sulfur subunit: DPM16_06800.
(S)-Malate <=> Glyoxylate. (S)-Malate + CoA <=> Acetyl-CoA + H2O + Glyoxylate (R00472, EC 2.3.3.9). Catalysed by malate synthase: DPM16_03535.
Pyruvate <=> Phosphoenolpyruvate. ATP + Pyruvate <=> ADP + Phosphoenolpyruvate (R00200, EC 2.7.1.40). Catalysed by pyruvate kinase: pyk (DPM16_06950).
Pyruvate <=> Acetyl-CoA. Pyruvate + CoA + NAD+ <=> Acetyl-CoA + CO2 + NADH + H+ (R00209, EC 1.2.1.104). Catalysed by pyruvate dehydrogenase E1 component: aceE (DPM16_03680); dihydrolipoyl dehydrogenase: lpdA (DPM16_03690), lpdA (DPM16_04570); pyruvate dehydrogenase E2 component (dihydrolipoyllysine-residue acetyltransferase): aceF (DPM16_03685).
Succinate semialdehyde <=> Succinate. Succinate semialdehyde + NAD+ + H2O <=> Succinate + NADH + H+ (R00713, EC 1.2.1.16). Catalysed by succinate-semialdehyde dehydrogenase / glutarate-semialdehyde dehydrogenase: DPM16_01400.
Succinate semialdehyde <=> Succinate. Succinate semialdehyde + NADP+ + H2O <=> Succinate + NADPH + H+ (R00714, EC 1.2.1.16, 1.2.1.79). Catalysed by succinate-semialdehyde dehydrogenase / glutarate-semialdehyde dehydrogenase: DPM16_01400.
(S)-3-Hydroxybutanoyl-CoA <=> Acetoacetyl-CoA. (S)-3-Hydroxybutanoyl-CoA + NADP+ <=> Acetoacetyl-CoA + NADPH + H+ (R01976, EC 1.1.1.157). Catalysed by 3-hydroxybutyryl-CoA dehydrogenase: DPM16_03755.
Oxaloacetate <=> Phosphoenolpyruvate. GTP + Oxaloacetate <=> GDP + Phosphoenolpyruvate + CO2 (R00431, EC 4.1.1.32). Catalysed by phosphoenolpyruvate carboxykinase (GTP): DPM16_08165.
Oxaloacetate <=> Phosphoenolpyruvate. ITP + Oxaloacetate <=> IDP + Phosphoenolpyruvate + CO2 (R00726, EC 4.1.1.32). Catalysed by phosphoenolpyruvate carboxykinase (GTP): DPM16_08165.
L-Glutamate <=> L-Glutamine. 2 L-Glutamate + NADP+ <=> L-Glutamine + 2-Oxoglutarate + NADPH + H+ (R00114, EC 1.4.1.13). Catalysed by glutamate synthase (NADPH) large chain: DPM16_00510; glutamate synthase (NADPH) small chain: gltD.
2-Oxoglutarate <=> Succinyl-CoA. 2-Oxoglutarate + CoA + NAD+ <=> Succinyl-CoA + CO2 + NADH + H+ (R08549, EC 1.2.1.105). Catalysed by 2-oxoglutarate dehydrogenase E1 component: sucA (DPM16_04580); dihydrolipoyl dehydrogenase: lpdA; 2-oxoglutarate dehydrogenase E2 component (dihydrolipoamide succinyltransferase): DPM16_04575.
L-Glutamate <=> L-Glutamyl-tRNA(Glu). tRNA(Glu) + L-Glutamate + ATP <=> L-Glutamyl-tRNA(Glu) + Diphosphate + AMP (R05578, EC 6.1.1.17). Catalysed by glutamyl-tRNA synthetase: DPM16_04130.
L-Glutamyl-tRNA(Glu) <=> (S)-4-Amino-5-oxopentanoate. L-Glutamyl-tRNA(Glu) + NADPH + H+ <=> (S)-4-Amino-5-oxopentanoate + tRNA(Glu) + NADP+ (R04109, EC 1.2.1.70). Catalysed by glutamyl-tRNA reductase: DPM16_00745.
(S)-4-Amino-5-oxopentanoate <=> 5-Aminolevulinate. 5-Aminolevulinate <=> (S)-4-Amino-5-oxopentanoate (R02272, EC 5.4.3.8). Catalysed by glutamate-1-semialdehyde 2,1-aminomutase: hemL (DPM16_01280).
5-Aminolevulinate <=> Porphobilinogen. 2 5-Aminolevulinate <=> Porphobilinogen + 2 H2O (R00036, EC 4.2.1.24). Catalysed by porphobilinogen synthase: DPM16_00450.
Porphobilinogen <=> Hydroxymethylbilane. 4 Porphobilinogen + H2O <=> Hydroxymethylbilane + 4 Ammonia (R00084, EC 2.5.1.61). Catalysed by hydroxymethylbilane synthase: DPM16_02425.
Hydroxymethylbilane <=> Uroporphyrinogen III. Hydroxymethylbilane <=> Uroporphyrinogen III + H2O (R03165, EC 4.2.1.75). Catalysed by uroporphyrinogen-III synthase: DPM16_02430.
Uroporphyrinogen III <=> Precorrin 2. 2 S-Adenosyl-L-methionine + Uroporphyrinogen III <=> 2 S-Adenosyl-L-homocysteine + Precorrin 2 (R03194, EC 2.1.1.107). Catalysed by uroporphyrin-III C-methyltransferase: cobA (DPM16_01745).
Isocitrate <=> Glyoxylate. Isocitrate <=> Succinate + Glyoxylate (R00479, EC 4.1.3.1). Catalysed by isocitrate/methylisocitrate lyase: DPM16_02695.
D-Ribose 5-phosphate <=> 5-Phospho-alpha-D-ribose 1-diphosphate. ATP + D-Ribose 5-phosphate <=> AMP + 5-Phospho-alpha-D-ribose 1-diphosphate (R01049, EC 2.7.6.1). Catalysed by ribose-phosphate pyrophosphokinase: DPM16_07400.
L-Serine <=> O-Acetyl-L-serine. L-Serine + Acetyl-CoA <=> O-Acetyl-L-serine + CoA (R00586, EC 2.3.1.30). Catalysed by serine O-acetyltransferase: cysE (DPM16_04525).
L-Serine <=> 5,10-Methylenetetrahydromethanopterin. L-Serine + 5,6,7,8-Tetrahydromethanopterin <=> 5,10-Methylenetetrahydromethanopterin + Glycine + H2O (R09099, EC 2.1.2.1). Catalysed by glycine hydroxymethyltransferase: glyA.
2-Phospho-D-glycerate <=> 3-Phospho-D-glycerate (R01518, EC 5.4.2.11). Catalysed by 2,3-bisphosphoglycerate-dependent phosphoglycerate mutase: DPM16_07540.
alpha-D-Glucose 6-phosphate <=> beta-D-Fructose 6-phosphate (R02740, EC 5.3.1.9). Catalysed by glucose-6-phosphate isomerase: DPM16_05280.
Formate <=> CO2. Formate + NAD+ <=> H+ + CO2 + NADH (R00519, EC 1.17.1.9). Catalysed by formate dehydrogenase major subunit: DPM16_05365; formate dehydrogenase beta subunit: DPM16_05370.
D-Gluconic acid <=> 2-Keto-D-gluconic acid. D-Gluconic acid + NADP+ <=> 2-Keto-D-gluconic acid + NADPH + H+ (R01739, EC 1.1.1.215). Catalysed by glyoxylate/hydroxypyruvate/2-ketogluconate reductase: DPM16_05945.
L-Aspartate 4-semialdehyde <=> (2S,4S)-4-Hydroxy-2,3,4,5-tetrahydrodipicolinate. L-Aspartate 4-semialdehyde + Pyruvate <=> (2S,4S)-4-Hydroxy-2,3,4,5-tetrahydrodipicolinate + H2O (R10147, EC 4.3.3.7). Catalysed by 4-hydroxy-tetrahydrodipicolinate synthase: DPM16_04545, DPM16_06230.
Sulfite <=> Sulfate. Sulfite + H2O + 2 Ferricytochrome c <=> Sulfate + 2 Ferrocytochrome c + 2 H+ (R00528, EC 1.8.2.1). Catalysed by sulfite dehydrogenase (cytochrome) subunit A: DPM16_08065.
O-Succinyl-L-homoserine + Hydrogen sulfide <=> L-Homocysteine + Succinate (R01288, EC 2.5.1.-). Catalysed by O-succinylhomoserine sulfhydrylase: DPM16_03895.
Thiosulfate <=> Sulfite. Thiosulfate + Cyanide ion <=> Sulfite + Thiocyanate (R01931, EC 2.8.1.1). Catalysed by thiosulfate/3-mercaptopyruvate sulfurtransferase: DPM16_06465.
D-Glucose 1-phosphate <=> UDP-glucose. UTP + D-Glucose 1-phosphate <=> Diphosphate + UDP-glucose (R00289, EC 2.7.7.9). Catalysed by UTP--glucose-1-phosphate uridylyltransferase: galU (DPM16_06510).
UDP-glucose <=> UDP-glucuronate. UDP-glucose + H2O + 2 NAD+ <=> UDP-glucuronate + 2 NADH + 2 H+ (R00286, EC 1.1.1.22). Catalysed by UDPglucose 6-dehydrogenase: DPM16_06075.
O-Phospho-L-serine <=> L-Serine. O-Phospho-L-serine + H2O <=> L-Serine + Orthophosphate (R00582, EC 3.1.3.3). Catalysed by phosphoserine phosphatase: serB (DPM16_04235).
D-Fructose 1-phosphate <=> Glycerone phosphate. D-Fructose 1-phosphate <=> Glycerone phosphate + D-Glyceraldehyde (R02568, EC 4.1.2.13). Catalysed by fructose-bisphosphate aldolase, class II: DPM16_06945.
D-Glucose 1-phosphate <=> alpha-D-Glucose 6-phosphate (R00959, EC 5.4.2.2). Catalysed by phosphomannomutase / phosphoglucomutase: DPM16_05285.
Pyridoxamine <=> Pyridoxal. Pyridoxamine + H2O + Oxygen <=> Pyridoxal + Ammonia + Hydrogen peroxide (R01710, EC 1.4.3.5). Catalysed by pyridoxamine 5'-phosphate oxidase: pdxH (DPM16_02455).
Pyridoxine <=> Pyridoxal. Pyridoxine + Oxygen <=> Pyridoxal + Hydrogen peroxide (R01711, EC 1.4.3.5). Catalysed by pyridoxamine 5'-phosphate oxidase: pdxH.
L-Homoserine <=> O-Phospho-L-homoserine. ATP + L-Homoserine <=> ADP + O-Phospho-L-homoserine (R01771, EC 2.7.1.39). Catalysed by homoserine kinase type II: DPM16_06490.
O-Phospho-L-homoserine <=> L-Threonine. O-Phospho-L-homoserine + H2O <=> L-Threonine + Orthophosphate (R01466, EC 4.2.3.1). Catalysed by threonine synthase: DPM16_05675.
L-Homoserine <=> L-Aspartate 4-semialdehyde. L-Homoserine + NAD+ <=> L-Aspartate 4-semialdehyde + NADH + H+ (R01773, EC 1.1.1.3). Catalysed by homoserine dehydrogenase: DPM16_05680.
L-Homoserine <=> L-Aspartate 4-semialdehyde. L-Homoserine + NADP+ <=> L-Aspartate 4-semialdehyde + NADPH + H+ (R01775, EC 1.1.1.3). Catalysed by homoserine dehydrogenase: DPM16_05680.
L-Homoserine <=> O-Succinyl-L-homoserine. Succinyl-CoA + L-Homoserine <=> CoA + O-Succinyl-L-homoserine (R01777, EC 2.3.1.46). Catalysed by homoserine O-acetyltransferase/O-succinyltransferase: DPM16_07840.
N-Succinyl-LL-2,6-diaminoheptanedioate <=> LL-2,6-Diaminoheptanedioate. N-Succinyl-LL-2,6-diaminoheptanedioate + H2O <=> Succinate + LL-2,6-Diaminoheptanedioate (R02734, EC 3.5.1.18). Catalysed by succinyl-diaminopimelate desuccinylase: DPM16_02870.
LL-2,6-Diaminoheptanedioate <=> meso-2,6-Diaminoheptanedioate (R02735, EC 5.1.1.7). Catalysed by diaminopimelate epimerase: DPM16_07815.
meso-2,6-Diaminoheptanedioate <=> L-Lysine. meso-2,6-Diaminoheptanedioate <=> L-Lysine + CO2 (R00451, EC 4.1.1.20). Catalysed by diaminopimelate decarboxylase: lysA (DPM16_00465).
(2E)-5-Methylhexa-2,4-dienoyl-CoA <=> 3-Hydroxy-5-methylhex-4-enoyl-CoA. (2E)-5-Methylhexa-2,4-dienoyl-CoA + H2O <=> 3-Hydroxy-5-methylhex-4-enoyl-CoA (R08093, EC 4.2.1.17). Catalysed by enoyl-CoA hydratase: DPM16_00830.
O-Phospho-L-serine <=> 3-Phosphonooxypyruvate. O-Phospho-L-serine + 2-Oxoglutarate <=> 3-Phosphonooxypyruvate + L-Glutamate (R04173, EC 2.6.1.52). Catalysed by phosphoserine aminotransferase: DPM16_06120.
2,3,4,5-Tetrahydrodipicolinate <=> (2S,4S)-4-Hydroxy-2,3,4,5-tetrahydrodipicolinate. 2,3,4,5-Tetrahydrodipicolinate + NAD+ + H2O <=> (2S,4S)-4-Hydroxy-2,3,4,5-tetrahydrodipicolinate + NADH + H+ (R04198, EC 1.17.1.8). Catalysed by 4-hydroxy-tetrahydrodipicolinate reductase: DPM16_01240.
2,3,4,5-Tetrahydrodipicolinate <=> (2S,4S)-4-Hydroxy-2,3,4,5-tetrahydrodipicolinate. 2,3,4,5-Tetrahydrodipicolinate + NADP+ + H2O <=> (2S,4S)-4-Hydroxy-2,3,4,5-tetrahydrodipicolinate + NADPH + H+ (R04199, EC 1.17.1.8). Catalysed by 4-hydroxy-tetrahydrodipicolinate reductase: DPM16_01240.
Protoanemonin <=> cis-Acetylacrylate. Protoanemonin + H2O <=> cis-Acetylacrylate (R05510, EC 3.1.1.45). Catalysed by carboxymethylenebutenolidase: DPM16_03555, DPM16_06475.
2,3,4,5-Tetrahydrodipicolinate <=> N-Succinyl-2-L-amino-6-oxoheptanedioate. Succinyl-CoA + 2,3,4,5-Tetrahydrodipicolinate + H2O <=> CoA + N-Succinyl-2-L-amino-6-oxoheptanedioate (R04365, EC 2.3.1.117). Catalysed by 2,3,4,5-tetrahydropyridine-2,6-dicarboxylate N-succinyltransferase: dapD (DPM16_02875).
N-Succinyl-LL-2,6-diaminoheptanedioate <=> N-Succinyl-2-L-amino-6-oxoheptanedioate. N-Succinyl-LL-2,6-diaminoheptanedioate + 2-Oxoglutarate <=> N-Succinyl-2-L-amino-6-oxoheptanedioate + L-Glutamate (R04475, EC 2.6.1.17). Catalysed by acetylornithine/N-succinyldiaminopimelate aminotransferase: DPM16_06550.
cis-4-Carboxymethylenebut-2-en-4-olide <=> 2-Maleylacetate. cis-4-Carboxymethylenebut-2-en-4-olide + H2O <=> 2-Maleylacetate (R03893, EC 3.1.1.45). Catalysed by carboxymethylenebutenolidase: DPM16_03555, DPM16_06475.
Chloroacetic acid <=> Glycolate. Chloroacetic acid + H2O <=> Glycolate + Hydrochloric acid (R05287, EC 3.8.1.2). Catalysed by 2-haloacid dehalogenase: DPM16_01970, DPM16_06370.
cis-2-Chloro-4-carboxymethylenebut-2-en-1,4-olide <=> 2-Chloromaleylacetate. cis-2-Chloro-4-carboxymethylenebut-2-en-1,4-olide + H2O <=> 2-Chloromaleylacetate (R05511, EC 3.1.1.45). Catalysed by carboxymethylenebutenolidase: DPM16_03555, DPM16_06475.
trans-4-Carboxymethylenebut-2-en-4-olide <=> 2-Maleylacetate. trans-4-Carboxymethylenebut-2-en-4-olide + H2O <=> 2-Maleylacetate (R06838, EC 3.1.1.45). Catalysed by carboxymethylenebutenolidase: DPM16_03555, DPM16_06475.
2,5-Dichloro-carboxymethylenebut-2-en-4-olide <=> 2,5-Dichloro-4-oxohex-2-enedioate. 2,5-Dichloro-carboxymethylenebut-2-en-4-olide + H2O <=> 2,5-Dichloro-4-oxohex-2-enedioate (R06835, EC 3.1.1.45). Catalysed by carboxymethylenebutenolidase: DPM16_03555, DPM16_06475.
Trinitrotoluene <=> 4-Hydroxylamino-2,6-dinitrotoluene. Trinitrotoluene + 2 NADPH + 2 H+ <=> 4-Hydroxylamino-2,6-dinitrotoluene + 2 NADP+ + H2O (R08014, EC 1.-.-.-). Catalysed by N-ethylmaleimide reductase: DPM16_03150.
Trinitrotoluene <=> 4-Hydroxylamino-2,6-dinitrotoluene. Trinitrotoluene + 2 NADH + 2 H+ <=> 4-Hydroxylamino-2,6-dinitrotoluene + 2 NAD+ + H2O (R08017, EC 1.-.-.-). Catalysed by N-ethylmaleimide reductase: DPM16_03150.
Trinitrotoluene <=> 2-Hydroxylamino-4,6-dinitrotoluene. Trinitrotoluene + 2 NADH + 2 H+ <=> 2-Hydroxylamino-4,6-dinitrotoluene + 2 NAD+ + H2O (R08042, EC 1.-.-.-). Catalysed by N-ethylmaleimide reductase: DPM16_03150.
5-Fluoromuconolactone <=> 2-Maleylacetate. 5-Fluoromuconolactone + H2O <=> 2-Maleylacetate + Hydrofluoric acid (R08120, EC 3.1.1.45). Catalysed by carboxymethylenebutenolidase: DPM16_03555, DPM16_06475.
4-Fluoromuconolactone <=> 2-Maleylacetate. 4-Fluoromuconolactone + H2O <=> 2-Maleylacetate + Hydrofluoric acid (R08121, EC 3.1.1.45). Catalysed by carboxymethylenebutenolidase: DPM16_03555, DPM16_06475.
2,3,5-Trichlorodienelactone <=> 2,3,5-Trichloromaleylacetate. 2,3,5-Trichlorodienelactone + H2O <=> 2,3,5-Trichloromaleylacetate (R09136, EC 3.1.1.45). Catalysed by carboxymethylenebutenolidase: DPM16_03555, DPM16_06475.
3-Chloro-2-methyldienelactone <=> 3-Chloro-2-methylmaleylacetate. 3-Chloro-2-methyldienelactone + H2O <=> 3-Chloro-2-methylmaleylacetate (R09220, EC 3.1.1.45). Catalysed by carboxymethylenebutenolidase: DPM16_03555, DPM16_06475.
2-Chloro-5-methyl-cis-dienelactone <=> 2-Chloro-5-methylmaleylacetate. 2-Chloro-5-methyl-cis-dienelactone + H2O <=> 2-Chloro-5-methylmaleylacetate (R09222, EC 3.1.1.45). Catalysed by carboxymethylenebutenolidase: DPM16_03555, DPM16_06475.
Oxamate <=> Ammonia + Oxalate. Oxamate + H2O <=> Oxalate + Ammonia (R11617, EC 3.5.1.126). Catalysed by oxamate amidohydrolase: ggt (DPM16_07050).

Other genes on the map:
fdx (DPM16_02765): ISC system 2Fe-2S type ferredoxin [K04755]

Modules complete in this genome:
Pentose phosphate pathway, non-oxidative phase, fructose-6P => ribose-5P (M00007)
Sulfur oxidation, SOX system, thiosulfate => sulfate (M00595)
Sulfide oxidation, sulfide => sulfur (M00985)

Related pathways:
Glycolysis / Gluconeogenesis; Citrate cycle (TCA cycle); Pentose phosphate pathway; Fructose and mannose metabolism; Purine metabolism; Glycine, serine and threonine metabolism; Lysine biosynthesis; Lysine degradation; Tyrosine metabolism; Phenylalanine metabolism; Chlorocyclohexane and chlorobenzene degradation; Benzoate degradation; Fluorobenzoate degradation; Inositol phosphate metabolism; Pyruvate metabolism; Toluene degradation; Glyoxylate and dicarboxylate metabolism; Nitrotoluene degradation; Methane metabolism; Carbon fixation by Calvin cycle; Other carbon fixation pathways; Vitamin B6 metabolism; Nicotinate and nicotinamide metabolism; Pinene, camphor and geraniol degradation; Nitrogen metabolism; Sulfur metabolism
